Carbon metabolism - Proteus hauseri
KEGG pathway phau01200
Organism: Proteus hauseri (Prokaryotes > Bacteria > Enterobacteria > Proteus)
Genes are placed on KEGG's reference pathway by orthology. The organism may not use every step.
Class: Pathway map

Pentose phosphate pathway (Pentose phosphate cycle) (module M00004, complete in this genome)
1) beta-D-Glucose 6-phosphate => D-Glucono-1,5-lactone 6-phosphate. beta-D-Glucose 6-phosphate + NADP+ <=> D-Glucono-1,5-lactone 6-phosphate + NADPH + H+ (R02736, EC 1.1.1.363, 1.1.1.49). Catalysed by glucose-6-phosphate 1-dehydrogenase: zwf (PH4a_16150). Alternatively: beta-D-Glucose 6-phosphate + NAD+ <=> D-Glucono-1,5-lactone 6-phosphate + NADH + H+ (R10907, EC 1.1.1.363). Catalysed by glucose-6-phosphate 1-dehydrogenase: zwf.
2) D-Glucono-1,5-lactone 6-phosphate => 6-Phospho-D-gluconate. D-Glucono-1,5-lactone 6-phosphate + H2O <=> 6-Phospho-D-gluconate (R02035, EC 3.1.1.31). Catalysed by 6-phosphogluconolactonase: PH4a_12435.
3) 6-Phospho-D-gluconate => D-Ribulose 5-phosphate. 6-Phospho-D-gluconate + NADP+ <=> D-Ribulose 5-phosphate + CO2 + NADPH + H+ (R01528, EC 1.1.1.44). Catalysed by 6-phosphogluconate dehydrogenase: PH4a_12735. Alternatively: 6-Phospho-D-gluconate + NAD+ <=> D-Ribulose 5-phosphate + CO2 + NADH + H+ (R10221, EC 1.1.1.343). Catalysed by 6-phosphogluconate dehydrogenase: PH4a_12735.
4) D-Ribulose 5-phosphate <=> D-Xylulose 5-phosphate (R01529, EC 5.1.3.1). Catalysed by ribulose-phosphate 3-epimerase: PH4a_06700.
5) From the product of step 3: D-Ribulose 5-phosphate <=> D-Ribose 5-phosphate. D-Ribose 5-phosphate <=> D-Ribulose 5-phosphate (R01056, EC 5.3.1.6). Catalysed by ribose 5-phosphate isomerase A: PH4a_02140; ribose 5-phosphate isomerase B: PH4a_04580.
6) D-Ribose 5-phosphate + D-Xylulose 5-phosphate <=> Sedoheptulose 7-phosphate + D-Glyceraldehyde 3-phosphate. Sedoheptulose 7-phosphate + D-Glyceraldehyde 3-phosphate <=> D-Ribose 5-phosphate + D-Xylulose 5-phosphate (R01641, EC 2.2.1.1). Catalysed by transketolase: tkt (PH4a_11130).
7) Sedoheptulose 7-phosphate + D-Glyceraldehyde 3-phosphate <=> D-Erythrose 4-phosphate + D-Fructose 6-phosphate (R08575, EC 2.2.1.2). Catalysed by transaldolase: tal (PH4a_10045).
8) D-Erythrose 4-phosphate + D-Xylulose 5-phosphate <=> D-Fructose 6-phosphate + D-Glyceraldehyde 3-phosphate. D-Fructose 6-phosphate + D-Glyceraldehyde 3-phosphate <=> D-Erythrose 4-phosphate + D-Xylulose 5-phosphate (R01067, EC 2.2.1.1). Catalysed by transketolase: tkt.
9) D-Fructose 6-phosphate <=> alpha-D-Glucose 6-phosphate. alpha-D-Glucose 6-phosphate <=> D-Fructose 6-phosphate (R13199, EC 5.3.1.9). Catalysed by glucose-6-phosphate isomerase: PH4a_05320.
10) alpha-D-Glucose 6-phosphate <=> beta-D-Glucose 6-phosphate (R02739, EC 5.3.1.9). Catalysed by glucose-6-phosphate isomerase: PH4a_05320.

Citrate cycle (TCA cycle, Krebs cycle) (module M00009, complete in this genome)
1) Acetyl-CoA + Oxaloacetate <=> Citrate. Citrate + CoA <=> Acetyl-CoA + H2O + Oxaloacetate (R00351, EC 2.3.3.1). Catalysed by citrate synthase: gltA (PH4a_12170).
2) Citrate => Isocitrate. Citrate <=> cis-Aconitate + H2O (R01325, EC 4.2.1.3). Catalysed by aconitate hydratase 2 / 2-methylisocitrate dehydratase: acnB (PH4a_02175); aconitate hydratase A / 2-methylisocitrate dehydratase: acnA (PH4a_14860). Then: Isocitrate <=> cis-Aconitate + H2O (R01900, EC 4.2.1.3). Catalysed by aconitate hydratase 2 / 2-methylisocitrate dehydratase: acnB; aconitate hydratase A / 2-methylisocitrate dehydratase: acnA. Alternatively: Citrate <=> Isocitrate (R01324, EC 4.2.1.3). Catalysed by aconitate hydratase 2 / 2-methylisocitrate dehydratase: acnB; aconitate hydratase A / 2-methylisocitrate dehydratase: acnA.
3) Isocitrate => 2-Oxoglutarate. Isocitrate + NADP+ <=> Oxalosuccinate + NADPH + H+ (R01899, EC 1.1.1.42). Catalysed by isocitrate dehydrogenase: PH4a_13775. Then: Oxalosuccinate <=> 2-Oxoglutarate + CO2 (R00268, EC 1.1.1.42). Catalysed by isocitrate dehydrogenase: PH4a_13775. Alternatively: Isocitrate + NADP+ <=> 2-Oxoglutarate + CO2 + NADPH + H+ (R00267, EC 1.1.1.42). Catalysed by isocitrate dehydrogenase: PH4a_13775.
4) 2-Oxoglutarate + Enzyme N6-(lipoyl)lysine => [Dihydrolipoyllysine-residue succinyltransferase] S-succinyldihydrolipoyllysine. 2-Oxoglutarate + Thiamin diphosphate <=> 3-Carboxy-1-hydroxypropyl-ThPP + CO2 (R00621, EC 1.2.4.2). Catalysed by 2-oxoglutarate dehydrogenase E1 component: PH4a_12195. Then: 3-Carboxy-1-hydroxypropyl-ThPP + Enzyme N6-(lipoyl)lysine <=> [Dihydrolipoyllysine-residue succinyltransferase] S-succinyldihydrolipoyllysine + Thiamin diphosphate (R03316, EC 1.2.4.2). Catalysed by 2-oxoglutarate dehydrogenase E1 component: PH4a_12195. Alternatively: 2-Oxoglutarate + Enzyme N6-(lipoyl)lysine <=> [Dihydrolipoyllysine-residue succinyltransferase] S-succinyldihydrolipoyllysine + CO2 (R01700, EC 1.2.4.2). Catalysed by 2-oxoglutarate dehydrogenase E1 component: PH4a_12195.
5) [Dihydrolipoyllysine-residue succinyltransferase] S-succinyldihydrolipoyllysine => Succinyl-CoA + Enzyme N6-(dihydrolipoyl)lysine. Succinyl-CoA + Enzyme N6-(dihydrolipoyl)lysine <=> CoA + [Dihydrolipoyllysine-residue succinyltransferase] S-succinyldihydrolipoyllysine (R02570, EC 2.3.1.61). Catalysed by 2-oxoglutarate dehydrogenase E2 component (dihydrolipoamide succinyltransferase): PH4a_12200.
6) Enzyme N6-(dihydrolipoyl)lysine => Enzyme N6-(lipoyl)lysine. Enzyme N6-(dihydrolipoyl)lysine + NAD+ <=> Enzyme N6-(lipoyl)lysine + NADH + H+ (R07618, EC 1.8.1.4). Catalysed by dihydrolipoyl dehydrogenase: lpdA (PH4a_02185).
7) Succinyl-CoA <=> Succinate. ATP + Succinate + CoA <=> ADP + Orthophosphate + Succinyl-CoA (R00405, EC 6.2.1.5). Catalysed by succinyl-CoA synthetase alpha subunit: PH4a_12210; succinyl-CoA synthetase beta subunit: PH4a_12205.
8) Succinate <=> Fumarate. Quinone + Succinate <=> Hydroquinone + Fumarate (R02164, EC 1.3.5.1). Catalysed by succinate dehydrogenase flavoprotein subunit: PH4a_12185; succinate dehydrogenase iron-sulfur subunit: sdhB (PH4a_12190); succinate dehydrogenase cytochrome b subunit: PH4a_12175; succinate dehydrogenase membrane anchor subunit: sdhD (PH4a_12180); succinate dehydrogenase flavoprotein subunit: PH4a_09335; succinate dehydrogenase iron-sulfur subunit: PH4a_09330; succinate dehydrogenase subunit C: PH4a_09325; succinate dehydrogenase subunit D: PH4a_09320.
9) Fumarate <=> (S)-Malate. (S)-Malate <=> Fumarate + H2O (R01082, EC 4.2.1.2). Catalysed by fumarate hydratase, class II: fumC (PH4a_14995).
10) (S)-Malate <=> Oxaloacetate. (S)-Malate + NAD+ <=> Oxaloacetate + NADH + H+ (R00342, EC 1.1.1.37). Catalysed by malate dehydrogenase: PH4a_08450.

Glycolysis, core module involving three-carbon compounds (module M00002, complete in this genome)
1) Glycerone phosphate <=> D-Glyceraldehyde 3-phosphate. D-Glyceraldehyde 3-phosphate <=> Glycerone phosphate (R01015, EC 5.3.1.1). Catalysed by triosephosphate isomerase (TIM): PH4a_07430.
2) D-Glyceraldehyde 3-phosphate <=> 3-Phospho-D-glyceroyl phosphate. D-Glyceraldehyde 3-phosphate + Orthophosphate + NAD+ <=> 3-Phospho-D-glyceroyl phosphate + NADH + H+ (R01061, EC 1.2.1.12). Catalysed by glyceraldehyde 3-phosphate dehydrogenase (phosphorylating): PH4a_16855.
3) 3-Phospho-D-glyceroyl phosphate <=> 3-Phospho-D-glycerate. ATP + 3-Phospho-D-glycerate <=> ADP + 3-Phospho-D-glyceroyl phosphate (R01512, EC 2.7.2.3). Catalysed by phosphoglycerate kinase: PH4a_11140.
4) 3-Phospho-D-glycerate <=> 2-Phospho-D-glycerate. 2-Phospho-D-glycerate <=> 3-Phospho-D-glycerate (R01518, EC 5.4.2.11). Catalysed by 2,3-bisphosphoglycerate-dependent phosphoglycerate mutase: PH4a_12310; 2,3-bisphosphoglycerate-dependent phosphoglycerate mutase: PH4a_10000.
5) 2-Phospho-D-glycerate <=> Phosphoenolpyruvate. 2-Phospho-D-glycerate <=> Phosphoenolpyruvate + H2O (R00658, EC 4.2.1.11). Catalysed by enolase 1/2/3: PH4a_11070.
6) Phosphoenolpyruvate => Pyruvate. ATP + Pyruvate <=> ADP + Phosphoenolpyruvate (R00200, EC 2.7.1.40). Catalysed by pyruvate kinase: pyk (PH4a_04320), PH4a_14420, pyk (PH4a_16160).

Glyoxylate cycle (module M00012, complete in this genome)
1) Acetyl-CoA + Oxaloacetate <=> Citrate. Reaction R00351 (gltA), as in step 1 of module M00009.
2) Citrate => cis-Aconitate. Reaction R01325 (acnB, acnA), as in step 2 of module M00009.
3) cis-Aconitate => Isocitrate. Reaction R01900 (acnB, acnA), as in step 2 of module M00009.
4) Isocitrate => Glyoxylate. Isocitrate <=> Succinate + Glyoxylate (R00479, EC 4.1.3.1). Catalysed by isocitrate/methylisocitrate lyase: PH4a_05365.
5) Acetyl-CoA + Glyoxylate <=> (S)-Malate. (S)-Malate + CoA <=> Acetyl-CoA + H2O + Glyoxylate (R00472, EC 2.3.3.9). Catalysed by malate synthase: PH4a_05370.
6) (S)-Malate <=> Oxaloacetate. Reaction R00342 (PH4a_08450), as in step 10 of module M00009.

Entner-Doudoroff pathway, glucose-6P => glyceraldehyde-3P + pyruvate (module M00008, complete in this genome)
1) beta-D-Glucose 6-phosphate => D-Glucono-1,5-lactone 6-phosphate. Reaction R02736 (zwf), as in step 1 of module M00004.
2) D-Glucono-1,5-lactone 6-phosphate => 6-Phospho-D-gluconate. Reaction R02035 (PH4a_12435), as in step 2 of module M00004.
3) 6-Phospho-D-gluconate => 2-Dehydro-3-deoxy-6-phospho-D-gluconate. 6-Phospho-D-gluconate <=> 2-Dehydro-3-deoxy-6-phospho-D-gluconate + H2O (R02036, EC 4.2.1.12). Catalysed by phosphogluconate dehydratase: PH4a_05350.
4) 2-Dehydro-3-deoxy-6-phospho-D-gluconate <=> D-Glyceraldehyde 3-phosphate + Pyruvate (R05605, EC 4.1.2.14). Catalysed by 2-dehydro-3-deoxyphosphogluconate aldolase / (4S)-4-hydroxy-2-oxoglutarate aldolase: PH4a_02655, PH4a_05355.

Glycine cleavage system (module M00621, complete in this genome)
1) Glycine + Lipoylprotein <=> [Protein]-S8-aminomethyldihydrolipoyllysine + CO2 (R03425, EC 1.4.4.2). Catalysed by glycine cleavage system P protein (glycine dehydrogenase): PH4a_02070.
2) [Protein]-S8-aminomethyldihydrolipoyllysine + Tetrahydrofolate <=> Dihydrolipoylprotein + 5,10-Methylenetetrahydrofolate + Ammonia (R04125, EC 2.1.2.10). Catalysed by glycine cleavage system T protein (aminomethyltransferase): gcvT (PH4a_02080).
3) Dihydrolipoylprotein => Lipoylprotein. Dihydrolipoylprotein + NAD+ <=> Lipoylprotein + NADH + H+ (R03815, EC 1.8.1.4). Catalysed by dihydrolipoyl dehydrogenase: lpdA.
4) From the substrate of step 2: Glycine + Tetrahydrofolate => Ammonia + 5,10-Methylenetetrahydrofolate. Glycine + Tetrahydrofolate + NAD+ <=> 5,10-Methylenetetrahydrofolate + Ammonia + CO2 + NADH + H+ (R01221, EC 1.4.1.27). Catalysed by glycine cleavage system P protein (glycine dehydrogenase): PH4a_02070; dihydrolipoyl dehydrogenase: lpdA; glycine cleavage system T protein (aminomethyltransferase): gcvT; glycine cleavage system H protein: gcvH (PH4a_02075).

Serine biosynthesis, glycerate-3P => serine (module M00020, complete in this genome)
1) 3-Phospho-D-glycerate => 3-Phosphonooxypyruvate. 3-Phospho-D-glycerate + NAD+ <=> 3-Phosphonooxypyruvate + NADH + H+ (R01513, EC 1.1.1.95). Catalysed by D-3-phosphoglycerate dehydrogenase / 2-oxoglutarate reductase: PH4a_02135.
2) 3-Phosphonooxypyruvate => O-Phospho-L-serine. O-Phospho-L-serine + 2-Oxoglutarate <=> 3-Phosphonooxypyruvate + L-Glutamate (R04173, EC 2.6.1.52). Catalysed by phosphoserine aminotransferase: PH4a_13045.
3) O-Phospho-L-serine => L-Serine. O-Phospho-L-serine + H2O <=> L-Serine + Orthophosphate (R00582, EC 3.1.3.3). Catalysed by phosphoserine phosphatase: serB (PH4a_04465).

Pyruvate oxidation, pyruvate => acetyl-CoA (module M00307, complete in this genome)
1) Pyruvate + Thiamin diphosphate => 2-(alpha-Hydroxyethyl)thiamine diphosphate. Pyruvate + Thiamin diphosphate <=> 2-(alpha-Hydroxyethyl)thiamine diphosphate + CO2 (R00014, EC 1.2.4.1). Catalysed by pyruvate dehydrogenase E1 component: aceE (PH4a_02195).
2) 2-(alpha-Hydroxyethyl)thiamine diphosphate + Enzyme N6-(lipoyl)lysine <=> [Dihydrolipoyllysine-residue acetyltransferase] S-acetyldihydrolipoyllysine + Thiamin diphosphate (R03270, EC 1.2.4.1). Catalysed by pyruvate dehydrogenase E1 component: aceE.
3) [Dihydrolipoyllysine-residue acetyltransferase] S-acetyldihydrolipoyllysine => Acetyl-CoA + Enzyme N6-(dihydrolipoyl)lysine. Acetyl-CoA + Enzyme N6-(dihydrolipoyl)lysine <=> CoA + [Dihydrolipoyllysine-residue acetyltransferase] S-acetyldihydrolipoyllysine (R02569, EC 2.3.1.12). Catalysed by pyruvate dehydrogenase E2 component (dihydrolipoyllysine-residue acetyltransferase): aceF (PH4a_02190).
  Alternative to steps 1-3: Pyruvate => Acetyl-CoA. Pyruvate + CoA + NAD+ <=> Acetyl-CoA + CO2 + NADH + H+ (R00209, EC 1.2.1.104). Catalysed by pyruvate dehydrogenase E1 component: aceE; dihydrolipoyl dehydrogenase: lpdA; pyruvate dehydrogenase E2 component (dihydrolipoyllysine-residue acetyltransferase): aceF. Alternatively: 2 Reduced ferredoxin + Acetyl-CoA + CO2 + 2 H+ <=> 2 Oxidized ferredoxin + Pyruvate + CoA (R01196, EC 1.2.7.1). Catalysed by pyruvate-ferredoxin/flavodoxin oxidoreductase: nifJ (PH4a_15335). Alternatively: Pyruvate + CoA + Oxidized flavodoxin <=> Acetyl-CoA + CO2 + Reduced flavodoxin (R10866, EC 1.2.8.1). Catalysed by pyruvate-ferredoxin/flavodoxin oxidoreductase: nifJ.
4) Enzyme N6-(dihydrolipoyl)lysine => Enzyme N6-(lipoyl)lysine. Reaction R07618 (lpdA), as in step 6 of module M00009.

Cysteine biosynthesis, serine => cysteine (module M00021, complete in this genome)
1) L-Serine => O-Acetyl-L-serine. L-Serine + Acetyl-CoA <=> O-Acetyl-L-serine + CoA (R00586, EC 2.3.1.30). Catalysed by serine O-acetyltransferase: PH4a_07340.
2) O-Acetyl-L-serine + Hydrogen sulfide => L-Cysteine. O-Acetyl-L-serine + Hydrogen sulfide <=> L-Cysteine + Acetate (R00897, EC 2.5.1.47). Catalysed by cysteine synthase: cysK (PH4a_01335).

Phosphate acetyltransferase-acetate kinase pathway, acetyl-CoA => acetate (module M00579, complete in this genome)
1) Acetyl-CoA <=> Acetyl phosphate. Acetyl-CoA + Orthophosphate <=> CoA + Acetyl phosphate (R00230, EC 2.3.1.8). Catalysed by phosphate acetyltransferase: PH4a_00575; putative phosphotransacetylase: PH4a_05105.
2) Acetyl phosphate <=> Acetate. ATP + Acetate <=> ADP + Acetyl phosphate (R00315, EC 2.7.2.1). Catalysed by acetate kinase: PH4a_00570.

Reductive pentose phosphate cycle (Calvin cycle) (module M00165, partly present)
1) CO2 + D-Ribulose 1,5-bisphosphate => 3-Phospho-D-glycerate. Reaction R00024. No gene is listed for this step.
2) 3-Phospho-D-glycerate <=> 3-Phospho-D-glyceroyl phosphate. Reaction R01512 (PH4a_11140), as in step 3 of module M00002.
3) 3-Phospho-D-glyceroyl phosphate <=> D-Glyceraldehyde 3-phosphate. Reaction R01061 (PH4a_16855), as in step 2 of module M00002.
4) D-Glyceraldehyde 3-phosphate <=> Glycerone phosphate. Reaction R01015 (PH4a_07430), as in step 1 of module M00002.
5) D-Glyceraldehyde 3-phosphate + Glycerone phosphate <=> D-Fructose 1,6-bisphosphate. D-Fructose 1,6-bisphosphate <=> Glycerone phosphate + D-Glyceraldehyde 3-phosphate (R01068, EC 4.1.2.13). Catalysed by fructose-bisphosphate aldolase, class II: PH4a_11145; fructose-bisphosphate aldolase, class I: PH4a_17615.
6) D-Fructose 1,6-bisphosphate => D-Fructose 6-phosphate. D-Fructose 1,6-bisphosphate + H2O <=> D-Fructose 6-phosphate + Orthophosphate (R00762, EC 3.1.3.11). Catalysed by fructose-1,6-bisphosphatase II: glpX (PH4a_16995); fructose-1,6-bisphosphatase I: PH4a_08435.
7) D-Fructose 6-phosphate + D-Glyceraldehyde 3-phosphate <=> D-Erythrose 4-phosphate + D-Xylulose 5-phosphate. Reaction R01067 (tkt), as in step 8 of module M00004.
8) D-Erythrose 4-phosphate + Glycerone phosphate => Sedoheptulose 1,7-bisphosphate. Sedoheptulose 1,7-bisphosphate <=> Glycerone phosphate + D-Erythrose 4-phosphate (R01829, EC 4.1.2.13). Catalysed by fructose-bisphosphate aldolase, class II: PH4a_11145; fructose-bisphosphate aldolase, class I: PH4a_17615.
9) From the product of step 7: D-Erythrose 4-phosphate + D-Fructose 6-phosphate <=> Sedoheptulose 7-phosphate + D-Glyceraldehyde 3-phosphate. Reaction R08575 (tal), as in step 7 of module M00004.
10) From the product of step 8: Sedoheptulose 1,7-bisphosphate => Sedoheptulose 7-phosphate. Reaction R01845. No gene is listed for this step.
11) Sedoheptulose 7-phosphate + D-Glyceraldehyde 3-phosphate <=> D-Ribose 5-phosphate + D-Xylulose 5-phosphate. Reaction R01641 (tkt), as in step 6 of module M00004.
12) D-Ribose 5-phosphate <=> D-Ribulose 5-phosphate. Reaction R01056 (PH4a_02140, PH4a_04580), as in step 5 of module M00004.
13) From the product of step 11: D-Xylulose 5-phosphate <=> D-Ribulose 5-phosphate. Reaction R01529 (PH4a_06700), as in step 4 of module M00004.
14) D-Ribulose 5-phosphate => D-Ribulose 1,5-bisphosphate. ATP + D-Ribulose 5-phosphate <=> ADP + D-Ribulose 1,5-bisphosphate (R01523, EC 2.7.1.19). Catalysed by phosphoribulokinase: PH4a_05660.

Reductive citrate cycle (Arnon-Buchanan cycle) (module M00173, partly present)
1) Acetyl-CoA <=> Pyruvate. Reaction R01196 (nifJ), as in the alternative to steps 1-3 of module M00307. Alternatively: Reaction R10866 (nifJ), as in the alternative to steps 1-3 of module M00307.
2) Pyruvate => Phosphoenolpyruvate. ATP + Pyruvate + H2O <=> AMP + Phosphoenolpyruvate + Orthophosphate (R00199, EC 2.7.9.2). Catalysed by pyruvate, water dikinase: PH4a_14340.
3) Phosphoenolpyruvate => Oxaloacetate. Orthophosphate + Oxaloacetate <=> H2O + Phosphoenolpyruvate + CO2 (R00345, EC 4.1.1.31). Catalysed by phosphoenolpyruvate carboxylase: PH4a_07535.
4) Oxaloacetate <=> (S)-Malate. Reaction R00342 (PH4a_08450), as in step 10 of module M00009.
5) (S)-Malate <=> Fumarate. Reaction R01082 (fumC), as in step 9 of module M00009.
6) Fumarate <=> Succinate. Reaction R02164 (PH4a_12185, sdhB, PH4a_12175, sdhD, PH4a_09335, PH4a_09330, PH4a_09325, PH4a_09320), as in step 8 of module M00009.
7) Succinate <=> Succinyl-CoA. Reaction R00405 (PH4a_12210, PH4a_12205), as in step 7 of module M00009.
8) Succinyl-CoA <=> 2-Oxoglutarate. Reaction R01197. No gene is listed for this step.
9) 2-Oxoglutarate <=> Isocitrate. Reaction R00267 (PH4a_13775), as in step 3 of module M00009.
10) Isocitrate => cis-Aconitate. Reaction R01900 (acnB, acnA), as in step 2 of module M00009.
11) cis-Aconitate => Citrate. Reaction R01325 (acnB, acnA), as in step 2 of module M00009.
12) Citrate => (3S)-Citryl-CoA. Reaction R01322. No gene is listed for this step.
13) (3S)-Citryl-CoA => Oxaloacetate + Acetyl-CoA. Reaction R00354. No gene is listed for this step.

Further reactions
  Acetyl-CoA => Malonyl-CoA. ATP + Acetyl-CoA + HCO3- <=> ADP + Orthophosphate + Malonyl-CoA (R00742, EC 6.4.1.2). Catalysed by acetyl-CoA carboxylase, biotin carboxylase subunit: accC (PH4a_09565); acetyl-CoA carboxylase carboxyl transferase subunit alpha: PH4a_03595, PH4a_15325; acetyl-CoA carboxylase carboxyl transferase subunit beta: PH4a_00695; acetyl-CoA carboxylase biotin carboxyl carrier protein: PH4a_09570; acetyl-CoA/propionyl-CoA/long-chain acyl-CoA carboxylase, biotin carboxylase, biotin carboxyl carrier protein: PH4a_09195.
  3-Hydroxypropionyl-CoA => Propenoyl-CoA. 3-Hydroxypropionyl-CoA <=> Propenoyl-CoA + H2O (R03045, EC 4.2.1.17). Catalysed by 3-hydroxyacyl-CoA dehydrogenase / enoyl-CoA hydratase / 3-hydroxybutyryl-CoA epimerase: PH4a_00795; 3-hydroxyacyl-CoA dehydrogenase / enoyl-CoA hydratase / 3-hydroxybutyryl-CoA epimerase / enoyl-CoA isomerase: PH4a_09125.
  Propanoyl-CoA => (S)-Methylmalonyl-CoA. ATP + Propanoyl-CoA + HCO3- <=> ADP + Orthophosphate + (S)-Methylmalonyl-CoA (R01859, EC 6.4.1.3). Catalysed by acetyl-CoA/propionyl-CoA/long-chain acyl-CoA carboxylase, biotin carboxylase, biotin carboxyl carrier protein: PH4a_09195.
  Crotonoyl-CoA <=> (S)-3-Hydroxybutanoyl-CoA. (S)-3-Hydroxybutanoyl-CoA <=> Crotonoyl-CoA + H2O (R03026, EC 4.2.1.17). Catalysed by 3-hydroxyacyl-CoA dehydrogenase / enoyl-CoA hydratase / 3-hydroxybutyryl-CoA epimerase: PH4a_00795; 3-hydroxyacyl-CoA dehydrogenase / enoyl-CoA hydratase / 3-hydroxybutyryl-CoA epimerase / enoyl-CoA isomerase: PH4a_09125.
  (S)-3-Hydroxybutanoyl-CoA <=> Acetoacetyl-CoA. (S)-3-Hydroxybutanoyl-CoA + NAD+ <=> Acetoacetyl-CoA + NADH + H+ (R01975, EC 1.1.1.35). Catalysed by 3-hydroxyacyl-CoA dehydrogenase / enoyl-CoA hydratase / 3-hydroxybutyryl-CoA epimerase: PH4a_00795; 3-hydroxyacyl-CoA dehydrogenase / enoyl-CoA hydratase / 3-hydroxybutyryl-CoA epimerase / enoyl-CoA isomerase: PH4a_09125.
  D-Fructose 6-phosphate => D-Fructose 1,6-bisphosphate. ATP + D-Fructose 6-phosphate <=> ADP + D-Fructose 1,6-bisphosphate (R00756, EC 2.7.1.11). Catalysed by 6-phosphofructokinase 1: pfkA (PH4a_07420).
  Hydrogen peroxide => Oxygen. 2 Hydrogen peroxide <=> Oxygen + 2 H2O (R00009, EC 1.11.1.6). Catalysed by catalase: PH4a_00410.
  Glycine => L-Serine. 5,10-Methylenetetrahydrofolate + Glycine + H2O <=> Tetrahydrofolate + L-Serine (R00945, EC 2.1.2.1). Catalysed by glycine hydroxymethyltransferase: PH4a_01560.
  (S)-Malate <=> Pyruvate. (S)-Malate + NAD+ <=> Pyruvate + CO2 + NADH + H+ (R00214, EC 1.1.1.38). Catalysed by malate dehydrogenase (oxaloacetate-decarboxylating): PH4a_12675.
  Acetate => Acetyl-CoA. ATP + Acetate + CoA <=> AMP + Diphosphate + Acetyl-CoA (R00235, EC 6.2.1.1). Catalysed by acetyl-CoA synthetase: acs (PH4a_06725).
  CO2 => Formate. CO2 + Hydrogen <=> Formate (R12754, EC 1.17.98.5). Catalysed by formate dehydrogenase (hydrogenase) / hydrogen-dependent carbon dioxide reductase: PH4a_06485, PH4a_09270.
  Formate + Tetrahydrofolate => 10-Formyltetrahydrofolate. Tetrahydrofolate + Formate + ATP <=> ADP + Orthophosphate + 10-Formyltetrahydrofolate (R00943, EC 6.3.4.3). Catalysed by formate--tetrahydrofolate ligase: PH4a_12825.
  10-Formyltetrahydrofolate => 5,10-Methenyltetrahydrofolate. 5,10-Methenyltetrahydrofolate + H2O <=> 10-Formyltetrahydrofolate + H+ (R01655, EC 3.5.4.9). Catalysed by methylenetetrahydrofolate dehydrogenase (NADP+) / methenyltetrahydrofolate cyclohydrolase: PH4a_03075.
  5,10-Methenyltetrahydrofolate => 5,10-Methylenetetrahydrofolate. 5,10-Methylenetetrahydrofolate + NADP+ <=> 5,10-Methenyltetrahydrofolate + NADPH (R01220, EC 1.5.1.5). Catalysed by methylenetetrahydrofolate dehydrogenase (NADP+) / methenyltetrahydrofolate cyclohydrolase: PH4a_03075.
  5,10-Methylenetetrahydrofolate => 5-Methyltetrahydrofolate. 5-Methyltetrahydrofolate + NAD+ <=> 5,10-Methylenetetrahydrofolate + NADH + H+ (R07168, EC 1.5.1.54). Catalysed by methylenetetrahydrofolate reductase (NADH): metF (PH4a_06155).
  2-Dehydro-3-deoxy-D-gluconate => 2-Dehydro-3-deoxy-6-phospho-D-gluconate. ATP + 2-Dehydro-3-deoxy-D-gluconate <=> ADP + 2-Dehydro-3-deoxy-6-phospho-D-gluconate (R01541, EC 2.7.1.45). Catalysed by 2-dehydro-3-deoxygluconokinase: PH4a_02650.
  Oxaloacetate => Phosphoenolpyruvate. ATP + Oxaloacetate <=> ADP + Phosphoenolpyruvate + CO2 (R00341, EC 4.1.1.49). Catalysed by phosphoenolpyruvate carboxykinase (ATP): pckA (PH4a_06630).
  (S)-Malate <=> Pyruvate + CO2. (S)-Malate + NADP+ <=> Pyruvate + CO2 + NADPH + H+ (R00216, EC 1.1.1.40). Catalysed by malate dehydrogenase (oxaloacetate-decarboxylating)(NADP+): PH4a_17390.
  D-Ribose 5-phosphate <=> 5-Phospho-alpha-D-ribose 1-diphosphate. ATP + D-Ribose 5-phosphate <=> AMP + 5-Phospho-alpha-D-ribose 1-diphosphate (R01049, EC 2.7.6.1). Catalysed by ribose-phosphate pyrophosphokinase: PH4a_16370.
  (Z)-But-2-ene-1,2,3-tricarboxylate <=> (2S,3R)-3-Hydroxybutane-1,2,3-tricarboxylate. (2S,3R)-3-Hydroxybutane-1,2,3-tricarboxylate <=> (Z)-But-2-ene-1,2,3-tricarboxylate + H2O (R04425, EC 4.2.1.99). Catalysed by aconitate hydratase 2 / 2-methylisocitrate dehydratase: acnB; aconitate hydratase A / 2-methylisocitrate dehydratase: acnA.
  2-Oxoglutarate => Succinyl-CoA. 2-Oxoglutarate + CoA + NAD+ <=> Succinyl-CoA + CO2 + NADH + H+ (R08549, EC 1.2.1.105). Catalysed by 2-oxoglutarate dehydrogenase E1 component: PH4a_12195; dihydrolipoyl dehydrogenase: lpdA; 2-oxoglutarate dehydrogenase E2 component (dihydrolipoamide succinyltransferase): PH4a_12200.
  alpha-D-Glucose 6-phosphate <=> beta-D-Fructose 6-phosphate (R02740, EC 5.3.1.9). Catalysed by glucose-6-phosphate isomerase: PH4a_05320.
  L-Serine => Ammonia + Pyruvate. L-Serine <=> Pyruvate + Ammonia (R00220, EC 4.3.1.17, 4.3.1.19). Catalysed by L-serine dehydratase: PH4a_12830, PH4a_17690; threonine dehydratase: ilvA (PH4a_07990).
  Ammonia => Carbamoyl phosphate. ATP + Ammonia + HCO3- <=> ADP + Carbamoyl phosphate + H2O (R00150, EC 2.7.2.2). Catalysed by carbamate kinase: PH4a_03305, arcC (PH4a_08965), PH4a_09505.
  Formate => CO2. Formate + NAD+ <=> H+ + CO2 + NADH (R00519, EC 1.17.1.9). Catalysed by formate dehydrogenase major subunit: fdnG (PH4a_06980); formate dehydrogenase iron-sulfur subunit: fdxH (PH4a_06475), fdxH (PH4a_06975); formate dehydrogenase subunit gamma: PH4a_06480, PH4a_06970.
  D-Gluconic acid => 6-Phospho-D-gluconate. ATP + D-Gluconic acid <=> ADP + 6-Phospho-D-gluconate (R01737, EC 2.7.1.12). Catalysed by gluconokinase: PH4a_04885.
  Formaldehyde => Formate. S-Formylglutathione + H2O <=> Formate + Glutathione (R00527, EC 3.1.2.12). Catalysed by S-formylglutathione hydrolase: fghA (PH4a_11995).
  Formaldehyde => Formate. S-(Hydroxymethyl)glutathione + NAD+ <=> S-Formylglutathione + NADH + H+ (R06983, EC 1.1.1.284). Catalysed by S-(hydroxymethyl)glutathione dehydrogenase / alcohol dehydrogenase: PH4a_12000.
  Links beta-D-Glucose and D-Glucono-1,5-lactone. beta-D-Glucose + NAD+ <=> D-Glucono-1,5-lactone + NADH + H+ (R01520, EC 1.1.1.47). Catalysed by glucose 1-dehydrogenase: PH4a_17035.
  Links beta-D-Glucose and D-Glucono-1,5-lactone. beta-D-Glucose + NADP+ <=> D-Glucono-1,5-lactone + NADPH + H+ (R01521, EC 1.1.1.47). Catalysed by glucose 1-dehydrogenase: PH4a_17035.

Modules complete in this genome
  Serine biosynthesis, glycerate-3P => serine (M00020)
  Cysteine biosynthesis, serine => cysteine (M00021)
  Citrate cycle, first carbon oxidation, oxaloacetate => 2-oxoglutarate (M00010)
  Citrate cycle, second carbon oxidation, 2-oxoglutarate => oxaloacetate (M00011)
  Glyoxylate cycle (M00012)
  Glycolysis, core module involving three-carbon compounds (M00002)
  Pentose phosphate pathway (Pentose phosphate cycle) (M00004)
  PRPP biosynthesis, ribose-5P => PRPP (M00005)
  Pentose phosphate pathway, oxidative phase, glucose-6P => ribulose-5P (M00006)
  Pentose phosphate pathway, non-oxidative phase, fructose-6P => ribose-5P (M00007)
  Entner-Doudoroff pathway, glucose-6P => glyceraldehyde-3P + pyruvate (M00008)
  Citrate cycle (TCA cycle, Krebs cycle) (M00009)
  Glycine cleavage system (M00621)
  Phosphate acetyltransferase-acetate kinase pathway, acetyl-CoA => acetate (M00579)
  CAM (Crassulacean acid metabolism), dark (M00168)
  Pyruvate oxidation, pyruvate => acetyl-CoA (M00307)
